Steroid degradation - Escherichia coli O25b:K100:H4-ST131 EC958 (UPEC)
KEGG pathway ecos00984
Organism: Escherichia coli O25b:K100:H4-ST131 EC958 (UPEC) (Prokaryotes > Bacteria > Enterobacteria > Escherichia)
Projected from a reference pathway through KEGG orthologs, so not all of it need apply to this organism.
Class: Metabolism > Xenobiotics biodegradation and metabolism

[Reactions]
  3-[(3aS,4S,5R,7aS)-5-Hydroxy-7a-methyl-1-oxooctahydro-1H-inden-4-yl]-3-oxopropanoyl-CoA => Acetyl-CoA + (3aS,4S,5R,7aS)-5-Hydroxy-7a-methyl-1-oxooctahydro-1H-indene-4-carboxyl-CoA. 3-[(3aS,4S,5R,7aS)-5-Hydroxy-7a-methyl-1-oxooctahydro-1H-inden-4-yl]-3-oxopropanoyl-CoA + CoA <=> (3aS,4S,5R,7aS)-5-Hydroxy-7a-methyl-1-oxooctahydro-1H-indene-4-carboxyl-CoA + Acetyl-CoA (R13479, EC 2.3.1.16). Catalysed by acetyl-CoA acyltransferase: EC958_2676, fadA (EC958_4325).
  9-Carboxy-6-methyl-3,7-dioxononanoyl-CoA => Acetyl-CoA + 7-Carboxy-4-methyl-5-oxoheptanoyl-CoA. 9-Carboxy-6-methyl-3,7-dioxononanoyl-CoA + CoA <=> 7-Carboxy-4-methyl-5-oxoheptanoyl-CoA + Acetyl-CoA (R13483, EC 2.3.1.16). Catalysed by acetyl-CoA acyltransferase: EC958_2676, fadA.
  3,24-Dioxocholest-4-en-26-oyl-CoA => Propanoyl-CoA + 3-Oxochol-4-en-24-oyl-CoA. 3,24-Dioxocholest-4-en-26-oyl-CoA + CoA <=> 3-Oxochol-4-en-24-oyl-CoA + Propanoyl-CoA (R13467, EC 2.3.1.16). Catalysed by acetyl-CoA acyltransferase: EC958_2676, fadA.
  3,22-Dioxochol-4-en-24-oyl-CoA => Acetyl-CoA + 3-Oxopregnene-20-carboxyl-CoA. 3,22-Dioxochol-4-en-24-oyl-CoA + CoA <=> 3-Oxopregnene-20-carboxyl-CoA + Acetyl-CoA (R13471, EC 2.3.1.16). Catalysed by acetyl-CoA acyltransferase: EC958_2676, fadA.
